One subsystem of Path2Models BMID000000142674, a genome-scale metabolic model of Acinetobacter baumannii TYTH-1: 6 reactions and 6 genes.
The model assigns no subsystems; reactions are grouped by the KEGG pathway of their KEGG reaction, so a group may be only a fragment of its pathway. Arrows are two-way because the pipeline did not curate directions.

1. alpha-D-Glucose 6-phosphate ketol-isomerase, EC 5.3.1.9
   beta-D-fructofuranose 6-phosphate(2-) ⇌ alpha-D-glucose 6-phosphate(2-)  (intracellular)
   Genes: M3Q_300

2. alpha-D-Glucose 1-phosphate 1,6-phosphomutase, EC 5.4.2.10, 5.4.2.2, 5.4.2.5, 5.4.2.6, 5.4.2.8
   alpha-D-glucose 6-phosphate(2-) ⇌ alpha-D-glucose 1-phosphate(2-)  (intracellular)
   Genes: M3Q_1083

3. UTP:alpha-D-glucose-1-phosphate uridylyltransferase, EC 2.7.7.9
   H(+) + diphosphate(3-) + UDP-D-glucose(2-) ⇌ H(+) + UTP (3-) + alpha-D-glucose 1-phosphate(2-)  (intracellular)
   Genes: M3Q_298

4. UDPglucose:D-glucose-6-phosphate 1-alpha-D-glucosyltransferase, EC 2.4.1.15
   H(+) + UDP + alpha,alpha-trehalose 6-phosphate(2-) ⇌ alpha-D-glucose 6-phosphate(2-) + UDP-D-glucose(2-)  (intracellular)
   Genes: M3Q_1007

5. UDP-glucose:NAD+ 6-oxidoreductase, EC 1.1.1.22
   H2O + UDP-D-glucose(2-) + 2 NAD(+) ⇌ 3 H(+) + 2 NADH(2-) + UDP-alpha-D-glucuronate(3-)  (intracellular)
   Genes: M3Q_299

6. Trehalose-6-phosphate phosphohydrolase, EC 3.1.3.12
   H2O + alpha,alpha-trehalose 6-phosphate(2-) ⇌ alpha,alpha-trehalose + phosphate  (intracellular)
   Genes: M3Q_1008

Genes: M3Q_300, M3Q_1083, M3Q_298, M3Q_299, M3Q_1007, M3Q_1008

Subsystem: Starch and sucrose metabolism